A KEGG organism pathway
Organism: Sphingopyxis sp. FD7 (Prokaryotes > Bacteria > Alphaproteobacteria > Sphingopyxis)
Derived from the reference map by orthology, which does not show that the pathway is active here.
Only part of this genome's gene assignments is listed here.

Genes
* flgB (SPYCA_3034): flagellar basal-body rod protein FlgB [K02387]
* SPYCA_3033: flagellar basal-body rod protein FlgC [K02388]
* SPYCA_3032: flagellar basal-body rod modification protein FlgD [K02389]
* SPYCA_3031: flagellar hook protein FlgE [K02390]
* SPYCA_3030: flagellar basal-body rod protein FlgF [K02391]
* flgG (SPYCA_3029): flagellar basal-body rod protein FlgG [K02392]
* SPYCA_3028: flagellar L-ring protein FlgH [K02393]
* flgI (SPYCA_3027): flagellar P-ring protein FlgI [K02394]
* SPYCA_3026: peptidoglycan hydrolase FlgJ [K02395]
* SPYCA_3025: flagellar hook-associated protein 1 [K02396]
* SPYCA_3024: flagellar hook-associated protein 3 FlgL [K02397]
* SPYCA_3036: negative regulator of flagellin synthesis FlgM [K02398]
* flhA (SPYCA_3039): flagellar biosynthesis protein FlhA [K02400]
* flhB (SPYCA_3018): flagellar biosynthesis protein FlhB [K02401]
* SPYCA_3040: RNA polymerase sigma factor FliA [K02405]
* SPYCA_3003: flagellin [K02406]
* SPYCA_3019: flagellar hook-associated protein 2 [K02407]
* SPYCA_3004: flagellar hook-basal body complex protein FliE [K02408]
* SPYCA_3005: flagellar M-ring protein FliF [K02409]
* SPYCA_3006: flagellar motor switch protein FliG [K02410]
* SPYCA_3007: flagellar assembly protein FliH [K02411]
* SPYCA_3008: flagellum-specific ATP synthase [K02412; EC 7.4.2.8]
* SPYCA_3011: flagellar protein FliL [K02415]
* SPYCA_3012: flagellar motor switch protein FliM [K02416]
* SPYCA_3013: flagellar motor switch protein FliN [K02417]
* SPYCA_3014: flagellar protein FliO/FliZ [K02418]
* fliP (SPYCA_3015): flagellar biosynthesis protein FliP [K02419]
* SPYCA_3016: flagellar biosynthesis protein FliQ [K02420]
* SPYCA_3017: flagellar biosynthesis protein FliR [K02421]
* SPYCA_3020: flagellar secretion chaperone FliS [K02422]
* SPYCA_3023: chemotaxis protein MotA [K02556]
* SPYCA_3022: chemotaxis protein MotB [K02557]
* SPYCA_1908: RNA polymerase primary sigma factor [K03086]
* SPYCA_2964: RNA polymerase sigma-54 factor [K03092]
* SPYCA_3021: sigma-54 dependent transcriptional regulator, flagellar regulatory protein [K10941]

The pathway described above: Flagellar assembly - Sphingopyxis sp. FD7
KEGG pathway spfd02040
Class: Cellular Processes > Cell motility
